Path2Models BMID000000142670: Propanoate metabolism
Organism: Blattabacterium sp. (Blaberus giganteus)
3 reactions and 6 genes.
The model assigns no subsystems; reactions are grouped by the KEGG pathway of their KEGG reaction, so a group may be only a fragment of its pathway. Arrows are two-way because the pipeline did not curate directions.

1. Acetyl-CoA:carbon-dioxide ligase (ADP-forming) (MNXR358_i), EC 6.4.1.2
   H(+) + malonyl-CoA(5-) + ADP + phosphate <-> acetyl-CoA(4-) + ATP + bicarbonate  (intracellular)
   Genes: BGIGA_121 or BGIGA_122 or BGIGA_159 or BGIGA_472
   KEGG R00742

2. Succinate:CoA ligase (ADP-forming) (MNXR4958_i), EC 6.2.1.4, 6.2.1.5
   ADP + phosphate + succinyl-CoA(5-) <-> CoA + succinate(2-) + ATP  (intracellular)
   Genes: BGIGA_050 or BGIGA_587
   KEGG R00405

3. Succinate:CoA ligase (GDP-forming) (MNXR55927_i), EC 6.2.1.4
   H(+) + CoA + succinate(2-) + GTP <-> GDP(2-) + phosphate + succinyl-CoA(5-)  (intracellular)
   Genes: BGIGA_050 or BGIGA_587
   KEGG R00432